A KEGG organism pathway
Organism: Leptolyngbya sp. BL0902 (Prokaryotes > Bacteria > Cyanobacteriota > Leptolyngbya)
Genes are placed on KEGG's reference pathway by orthology. The organism may not use every step.
Only part of this genome's gene assignments is listed here.

Reactions:
  Oxaloacetate + Propanoyl-CoA <=> 2-Methylcitrate. 2-Methylcitrate + CoA <=> Propanoyl-CoA + Oxaloacetate + H2O (R00931, EC 2.3.3.5). Catalysed by 2-methylcitrate synthase: GFS31_00420.
  Propanoyl-CoA <=> Propionyladenylate. Propionyladenylate + CoA <=> AMP + Propanoyl-CoA (R00926, EC 6.2.1.1). Catalysed by acetyl-CoA synthetase: GFS31_40150.
  Propionyladenylate <=> Propanoate. ATP + Propanoate <=> Diphosphate + Propionyladenylate (R01354, EC 6.2.1.1). Catalysed by acetyl-CoA synthetase: GFS31_40150.
  Acetyl-CoA => Malonyl-CoA. ATP + Acetyl-CoA + HCO3- <=> ADP + Orthophosphate + Malonyl-CoA (R00742, EC 6.4.1.2). Catalysed by acetyl-CoA carboxylase biotin carboxyl carrier protein: GFS31_13770.

This pathway is Propanoate metabolism - Leptolyngbya sp. BL0902.
KEGG pathway lepb00640
Class: Metabolism > Carbohydrate metabolism
